One subsystem of 39778.224 (emmamglass/PATHGENN), a genome-scale metabolic model of Veillonella dispar: 7 reactions and 8 genes.
The model file names no subsystems; reactions are grouped by the subsystem or pathway that their identifiers have in BiGG, VMH, KEGG or MetaCyc, so a group may be only a fragment of its pathway.
The model names genes by KEGG entries, such as ipo:Ilyop_2771. These are probably homologs, not this organism's own genes.

1. thiosulfate:cyanide sulfurtranserase, EC 2.8.1.1
   HCN + H2S2O3 <=> Thiocyanate + Sulfite + H+  (cytosol)
   Genes: ipo:Ilyop_2771 or vdn:NCTC11831_01682

2. alkanesulfonate, reduced-FMN:oxygen oxidoreductase, EC 1.14.14.5
   Alkanesulfonate + O2 + FMNH2 <=> RCHO + H2O + FMN + Sulfite  (cytosol)
   Genes: pam:PANA_1376

3. Sulfite Reductase (Ferredoxin), EC 1.8.7.1
   6 H+ + Sulfite + 6 Reducedferredoxin <=> 3 H2O + H2S + 6 Oxidizedferredoxin  (cytosol)
   Genes: vdn:NCTC11831_01815

4. Amp,Sulfite:Acceptor Oxidoreductase (Adenosine-5'-Phosphosulfate-Forming), EC 1.8.99.2
   FAD + AMP + H+ + Sulfite => APS + FADH2  (cytosol)

5. 3'-Phospho-5'-Adenylyl Sulfate 3'-Phosphohydrolase, EC 3.1.3.7
   H2O + 3-phosphoadenylylsulfate => Phosphate + APS  (cytosol)
   Genes: scd:Spica_1099 or aba:Acid345_4214 or vdn:NCTC11831_01163

6. dimethyl sulfide:menaquinone oxidoreductase, EC 1.8.5.3
   Methyl sulfide + H2O + mql7 <=> DMSO + Menaquinol  (cytosol)
   Genes: dal:Dalk_4207

7. L-Homocysteine Hydrogen-Sulfide-Lyase (Deaminating; 2-Oxobutanoate-Forming), EC 4.4.1.2
   H2O + Homocysteine => NH3 + H+ + 2-Oxobutyrate + H2S  (cytosol)

Genes: ipo:Ilyop_2771, vdn:NCTC11831_01682, pam:PANA_1376, vdn:NCTC11831_01815, scd:Spica_1099, aba:Acid345_4214, vdn:NCTC11831_01163, dal:Dalk_4207

Subsystem: Sulfur metabolism